One subsystem of KBase model GCF_000013125.1, a genome-scale metabolic model of Anaplasma phagocytophilum str. HZ: 3 reactions and 1 gene.
The model file names no subsystems; reactions are grouped by the subsystem or pathway that their identifiers have in BiGG, VMH, KEGG or MetaCyc, so a group may be only a fragment of its pathway.

1. 3-Hydroxy-2-methylpropanoate:NAD+ oxidoreductase, EC 1.1.1.31
   NAD + 3-Hydroxyisobutyrate ⇌ NADH + H+ + 3-Oxo-2-methylpropanoate  (cytosol)
   Genes: APH_RS01915

2. acyl-CoA dehydrogenase (isovaleryl-CoA), EC 1.3.99.10
   NADH + H+ + Dimethylacryloyl-CoA → NAD + Isovaleryl-CoA  (cytosol)

3. 3-isopropylmalate dehydrogenase
   NAD + 2-Isopropylmalate → NADH + CO2 + 4MOP  (cytosol)

Subsystem: Valine, leucine, and isoleucine metabolism